One subsystem of EMBL GEMs Virgibacillus massiliensis Vm 5, a genome-scale metabolic model of Virgibacillus massiliensis Vm 5: 3 reactions and 7 genes.
The model file names no subsystems; reactions are grouped by the subsystem or pathway that their identifiers have in BiGG, VMH, KEGG or MetaCyc, so a group may be only a fragment of its pathway.

1. FMN reductase  NADPH dependent
   FMN + H+ + NADPH → NADP+ + Flavin mononucleotide reduced  (cytosol)
   Genes: WP_031335619.1

2. Menauinol oxidase  72 protons
   4 H+ [cytosol] + 0.5 O2 [cytosol] + Menaquinol 7 [cytosol] → H2O [cytosol] + 4 H+ [extracellular space] + Menaquinone 7 [cytosol]
   Genes: WP_021290511.1 and WP_021290512.1 and WP_021290513.1 and WP_038245856.1

3. NADH dehydrogenase  Menaquinone 7  no proton
   H+ + NADH + Menaquinone 7 → NAD+ + Menaquinol 7  (cytosol)
   Genes: WP_021288913.1 or WP_021289991.1

Genes: WP_021290511.1, WP_021290512.1, WP_021290513.1, WP_038245856.1, WP_031335619.1, WP_021288913.1, WP_021289991.1

Subsystem: Membrane bioenergetics